stachyose degradation in an organism or community that the file does not name
Subsystem of Mada106 (Talon-Jost/SynCom), a genome-scale metabolic model of an organism or community that the file does not name. It holds 4 reactions and 2 genes.

1. UDPglucose 4-epimerase (rxn00214_c0), EC 5.1.3.2
   UDP-glucose ⇌ UDP-galactose  (cytosol)
   Genes: gnl_DSMZ_unitig_0_quiver_consensus_760249_759236
   MetaNetX MNXR105057

2. UTP:alpha-D-galactose-1-phosphate uridylyltransferase (rxn00355_c0), EC 2.7.7.64, 2.7.7.10
   UTP + D-Galactose 1-phosphate ⇌ PPi + UDP-galactose  (cytosol)
   Genes: gnl_DSMZ_unitig_0_quiver_consensus_409069_410346
   KEGG R00502; MetaNetX MNXR100014

3. UDP-N-acetyl-D-glucosamine 4-epimerase (rxn00295_c0), EC 5.1.3.7
   UDP-N-acetylglucosamine ⇌ UDP-N-acetyl-D-galactosamine  (cytosol)
   Genes: gnl_DSMZ_unitig_0_quiver_consensus_760249_759236
   KEGG R00418; MetaNetX MNXR105027

4. dTDPglucose 4-epimerase (rxn02138_c0), EC 5.1.3.2
   dTDPglucose ⇌ dTDP-galactose  (cytosol)
   Genes: gnl_DSMZ_unitig_0_quiver_consensus_760249_759236
   KEGG R02984; MetaNetX MNXR107867